One subsystem of AGORA2 Escherichia coli W, a genome-scale metabolic model of Escherichia coli W, version 2.01: 35 reactions and 29 genes.

- 5-Deoxyadenosine + Water -> 5-deoxyribose + Adenine in the cytosol. 5-deoxyadenosine nuclosidase, no gene assigned.
- trans-Aconitate + S-Adenosyl-L-methionine -> E-3-carboxy-2-pentenedioate 6-methyl ester + S-Adenosyl-L-homocysteine in the cytosol. Trans-aconitate methyltransferase (EC 2.1.1.144), encoded by WFL_RS08425.
- N(2)-acetyl-L-ornithine + 2-Oxoglutarate <-> 2-acetamido-5-oxopentanoate + L-glutamate in the cytosol. acetylornithine transaminase (EC 2.6.1.11), encoded by 566546.4.4256_7.peg.
- ATP + L-glutamate -> ADP + L-Glutamate 5-phosphate in the cytosol. glutamate 5-kinase (EC 2.7.2.11), encoded by 566546.4.352.peg.
- L-Glutamate 5-phosphate + proton + Nicotinamide adenine dinucleotide phosphate - reduced <-> L-Glutamate 5-semialdehyde + Nicotinamide adenine dinucleotide phosphate + hydrogenphosphate in the cytosol. Glutamate-5-semialdehyde dehydrogenase, reversible (EC 1.2.1.41), encoded by 566546.4.353.peg.
- N(2)-acetyl-L-ornithine + L-glutamate <-> N-acetyl-L-glutamate(2-) + Ornithine in the cytosol. ornithine transacetylase (EC 2.3.1.35), encoded by 566546.4.4255.peg.
- N-acetyl-L-glutamate(2-) + ATP -> N-acetyl-L-gamma-glutamyl phosphate(3-) + ADP in the cytosol. acetylglutamate kinase (EC 2.7.2.8), encoded by WFL_RS22060.
- S-Adenosyl-L-methionine + proton -> S-Adenosylmethioninamine + Carbon dioxide in the cytosol. Adenosylmethionine Decarboxylase (EC 4.1.1.50), encoded by WFL_RS00610.
- Allophanate + Water + 3 proton -> 2 Carbon dioxide + 2 Ammonium in the cytosol. allophanate hydrolase (EC 3.5.1.54), encoded by WFL_RS03895 and WFL_RS03890.
- 4-Guanidinobutanamide + Water -> 4-Guanidinobutanoate + Ammonium in the cytosol. amidase (EC 3.5.1.4), encoded by WFL_RS01230.
- Water + 2-Phenylacetamide -> Ammonium + phenylacetate in the cytosol. amidase (EC 3.5.1.4), encoded by WFL_RS01230.
- Acetamide + Water -> Acetate + Ammonium in the cytosol. amidase (EC 3.5.1.4), encoded by WFL_RS01230.
- Acrylamide + Water -> acrylate + Ammonium in the cytosol. amidase (EC 3.5.1.4), encoded by WFL_RS01230.
- L-arginine + proton -> agmatinium(2+) + Carbon dioxide in the cytosol. arginine decarboxylase (EC 4.1.1.19), encoded by WFL_RS22865 or WFL_RS16370.
- agmatinium(2+) + Water -> Putrescine + Urea in the cytosol. agmatinase (EC 3.5.3.11), encoded by WFL_RS16360.
- 2-Oxoglutarate + Putrescine -> 4-Aminobutanal + L-glutamate in the cytosol. Putrescine Transaminase (EC 2.6.1.29), encoded by WFL_RS17120.
- L-arginine + Succinyl-CoA -> Coenzyme A + proton + N2-Succinyl-L-arginine in the cytosol. Arginine succinyltransferase (EC 2.3.1.109), encoded by WFL_RS09800.
- 2 Water + 2 proton + N2-Succinyl-L-arginine -> Carbon dioxide + 2 Ammonium + N2-Succinyl-L-ornithine in the cytosol. Succinylarginine dihydrolase (EC 2.6.1.69), encoded by WFL_RS09790.
- 2-Oxoglutarate + N2-Succinyl-L-ornithine -> L-glutamate + N2-Succinyl-L-glutamate 5-semialdehyde in the cytosol. Succinylornithine transaminase (EC 2.6.1.81), encoded by WFL_RS09805.
- Water + Nicotinamide adenine dinucleotide + N2-Succinyl-L-glutamate 5-semialdehyde -> 2 proton + Nicotinamide adenine dinucleotide - reduced + N2-Succinyl-L-glutamate in the cytosol. Succinylglutamic semialdehyde dehydrogenase (EC 1.2.1.71), encoded by WFL_RS09795.
- Water + N2-Succinyl-L-glutamate -> L-glutamate + Succinate in the cytosol. Succinylglutamate desuccinylase (EC 3.5.1.96), encoded by WFL_RS09785.
- ATP + Carbon dioxide + Ammonium -> ADP + Carbamoyl phosphate + 2 proton in the cytosol. Carbamate kinase, encoded by WFL_RS02030 or WFL_RS03030.
- 2-Oxoglutarate + erythro-4-hydroxy-L-glutamate(1-) -> 4-hydroxy-2-oxoglutarate(2-) + L-glutamate in the cytosol. L-Erythro-4-Hydroxyglutamate:2-Oxoglutarate Aminotransferase (EC 2.6.1.1), encoded by WFL_RS05275.
- 4-hydroxy-2-oxoglutarate(2-) <-> glyoxylate + Pyruvate in the cytosol. 2-dehydro-3-deoxy-phosphogluconate aldolase (EC 4.1.2.14), encoded by WFL_RS10370 and WFL_RS10370.
- gamma-glutamyl-gamma-butyraldehyde + Water + Nicotinamide adenine dinucleotide phosphate <-> gamma-glutamyl-gamma aminobutyric acid + 2 proton + Nicotinamide adenine dinucleotide phosphate - reduced in the cytosol. gamma-glutamyl-gamma aminobutyric acid dehydrogenase (EC 1.2.1.-), encoded by WFL_RS07160.
- gamma-glutamyl-gamma-butyraldehyde + Water + Nicotinamide adenine dinucleotide <-> gamma-glutamyl-gamma aminobutyric acid + 2 proton + Nicotinamide adenine dinucleotide - reduced in the cytosol. Gamma-glutamyl-gamma aminobutyric acid dehydrogenase, NAD (EC 1.2.1.-), encoded by WFL_RS07160.
- 5-Methylthioadenosine + Water -> 5-Methylthio-D-ribose + Adenine in the cytosol. methylthioadenosine nucleosidase (EC 3.2.2.16), encoded by WFL_RS00810 and WFL_RS00810.
- Nicotinamide adenine dinucleotide phosphate + L-proline <-> 1-Pyrroline-5-carboxylate + 2 proton + Nicotinamide adenine dinucleotide phosphate - reduced in the cytosol. L-ProlineNADP+ 5-oxidoreductase (EC 1.5.1.2), encoded by WFL_RS02340.
- Nicotinamide adenine dinucleotide + L-proline -> 1-Pyrroline-5-carboxylate + 2 proton + Nicotinamide adenine dinucleotide - reduced in the cytosol. L-ProlineNAD+ 5-Oxidoreductase (EC 1.5.1.2, 1.5.99.8), encoded by WFL_RS02340.
- Flavin adenine dinucleotide oxidized + L-proline -> 1-Pyrroline-5-carboxylate + Flavin adenine dinucleotide reduced + proton in the cytosol. Proline Dehydrogenase (EC 1.5.-.-, 1.5.99.8), encoded by WFL_RS05735.
- trans-4-hydroxy-L-proline + Flavin adenine dinucleotide oxidized <-> L-1-Pyrroline-3-hydroxy-5-carboxylate + Flavin adenine dinucleotide reduced + proton in the cytosol. Proline dehydrogenase (trans-4-Hydroxy-L-proline) (EC 1.5.99.8), encoded by WFL_RS05735.
- Glutathionylspermidine + Water -> Reduced glutathione + Spermidine in the cytosol. Glutathionylspermidine amidase (EC 3.5.1.78), encoded by WFL_RS16705.
- ATP + Reduced glutathione + Spermidine -> ADP + Glutathionylspermidine + proton + hydrogenphosphate in the cytosol. Glutathionylspermidine synthetase (EC 6.3.1.8), encoded by WFL_RS16705.
- Acetyl-CoA + Spermidine -> N(1)-acetylspermidinium(2+) + Coenzyme A + proton in the cytosol. Spermidine acetyltransferase (EC 2.3.1.57), encoded by WFL_RS08940.
- Acetyl-CoA + Spermidine -> Coenzyme A + proton + N(8)-acetylspermidinium(2+) in the cytosol. Spermidine acetyltransferase (N8) (EC 2.3.1.57, 2.6.1.29), encoded by WFL_RS08940.

Subsystem: Arginine and proline metabolism